Phenylalanine, tyrosine and tryptophan biosynthesis in Actinobacillus pleuropneumoniae serotype 5b (strain L20)
Subsystem of Path2Models BMID000000141372, a genome-scale metabolic model of Actinobacillus pleuropneumoniae serotype 5b (strain L20). It holds 29 reactions and 36 genes.
The model assigns no subsystems; reactions are grouped by the KEGG pathway of their KEGG reaction, so a group may be only a fragment of its pathway. Arrows are two-way because the pipeline did not curate directions.

1. L-serine hydro-lyase [adding 1-C-(indol-3-yl)glycerol 3-phosphate; L-tryptophan and glyceraldehyde-3-phosphate-forming] (MNXR5139_i), EC 4.2.1.20
   H2O + D-glyceraldehyde 3-phosphate + L-tryptophan zwitterion ⇌ L-serine + (1S,2R)-1-C-(indol-3-yl)glycerol 3-phosphate(2-)  (intracellular)
   Genes: APL_0469 or APL_0470 or MetaCyc_GHV7_479_MONOMER or MetaCyc_GHV7_480_MONOMER

2. (1S,2R)-1-C-(indol-3-yl)glycerol 3-phosphate D-glyceraldehyde-3-phosphate-lyase (MNXR5141_i), EC 4.1.2.8, 4.2.1.20
   indole + D-glyceraldehyde 3-phosphate ⇌ (1S,2R)-1-C-(indol-3-yl)glycerol 3-phosphate(2-)  (intracellular)
   Genes: APL_0470 or MetaCyc_GHV7_479_MONOMER or MetaCyc_GHV7_480_MONOMER

3. 1-(2-Carboxyphenylamino)-1-deoxy-D-ribulose-5-phosphate carboxy-lyase(cyclizing) (MNXR3091_i), EC 4.1.1.48
   H(+) + 1-(2-carboxylatophenylamino)-1-deoxy-D-ribulose 5-phosphate(3-) ⇌ CO(2) + H2O + (1S,2R)-1-C-(indol-3-yl)glycerol 3-phosphate(2-)  (intracellular)
   Genes: APL_0859 or MetaCyc_GHV7_872_MONOMER

4. prephenate hydro-lyase (decarboxylating; phenylpyruvate-forming) (MNXR4404_i), EC 1.3.1.12, 4.2.1.51, 4.2.1.91
   H(+) + prephenate ⇌ CO(2) + H2O + keto-phenylpyruvate  (intracellular)
   Genes: APL_1033 or MetaCyc_GHV7_1047_MONOMER

5. L-arogenate hydro-lyase (decarboxylating; L-phenylalanine-forming) (MNXR8552_i), EC 4.2.1.51, 4.2.1.91
   H(+) + L-arogenate(1-) ⇌ CO(2) + H2O + L-phenylalanine  (intracellular)
   Genes: APL_1033

6. Prephenate:NAD+ oxidoreductase(decarboxylating) (MNXR4402_i), EC 1.3.1.12, 1.3.1.43, 1.3.1.52
   prephenate + NAD(+) ⇌ NADH(2-) + CO(2) + 3-(4-hydroxyphenyl)pyruvate  (intracellular)
   Genes: APL_0184 or MetaCyc_GHV7_189_MONOMER

7. L-tyrosine:2-oxoglutarate aminotransferase (MNXR32524_i), EC 2.6.1.1, 2.6.1.5, 2.6.1.57, 2.6.1.9
   2-oxoglutarate + L-tyrosine zwitterion ⇌ 3-(4-hydroxyphenyl)pyruvate + L-glutamate  (intracellular)
   Genes: APL_0662 or APL_0700 or APL_2021

8. Prephenate:NADP+ oxidoreductase(decarboxylating) (MNXR4403_i), EC 1.3.1.13, 1.3.1.43
   CO(2) + 3-(4-hydroxyphenyl)pyruvate + NADPH ⇌ NADP(+) + prephenate  (intracellular)
   Genes: APL_0184

9. Shikimate:NADP+ 3-oxidoreductase (MNXR55917_i), EC 1.1.1.25, 1.1.1.282
   H(+) + NADPH + 3-Dehydroshikimate ⇌ NADP(+) + shikimate  (intracellular)
   Genes: APL_1139 or MetaCyc_GHV7_1156_MONOMER

10. ATP:shikimate 3-phosphotransferase (MNXR4842_i), EC 2.7.1.71
   H(+) + 3-phosphoshikimate + ADP ⇌ ATP + shikimate  (intracellular)
   Genes: APL_0194 or MetaCyc_GHV7_199_MONOMER

11. Shikimate:pyrroloquinoline-quinone 3-oxidoreductase (MNXR59365_i), EC 1.1.5.8, 1.1.99.25
   3-Dehydroshikimate + pyrroloquinoline quinol(3-) ⇌ pyrroloquinoline quinone + shikimate  (intracellular)
   Genes: APL_1139

12. shikimate:NAD+ 3-oxidoreductase (MNXR56274_i), EC 1.1.1.-, 1.1.1.25, 1.1.1.282
   H(+) + NADH(2-) + 3-Dehydroshikimate ⇌ shikimate + NAD(+)  (intracellular)
   Genes: APL_1139

13. L-phenylalanine:NAD+ oxidoreductase (deaminating) (MNXR7121_i), EC 1.4.1.20, 1.4.1.9
   H2O + NAD(+) + L-phenylalanine ⇌ H(+) + NADH(2-) + NH4(+) + keto-phenylpyruvate  (intracellular)
   Genes: APL_0662 or APL_0700 or APL_2021

14. chorismate pyruvate-lyase (amino-accepting; anthranilate-forming) (MNXR729_i), EC 4.1.3.27
   H(+) + anthranilate + H2O + pyruvate ⇌ NH4(+) + chorismate(2-)  (intracellular)
   Genes: APL_1163 or APL_1164

15. 5-O-(1-Carboxyvinyl)-3-phosphoshikimate phosphate-lyase (chorismate-forming) (MNXR1160_i), EC 4.2.3.5
   chorismate(2-) + phosphate ⇌ 5-O-(1-carboxylatovinyl)-3-phosphonatoshikimate  (intracellular)
   Genes: APL_0748 or MetaCyc_GHV7_757_MONOMER

16. Phosphoenolpyruvate:3-phosphoshikimate 5-O-(1-carboxyvinyl)-transferase (MNXR4464_i), EC 2.5.1.19
   3-phosphoshikimate + phosphoenolpyruvate ⇌ 5-O-(1-carboxylatovinyl)-3-phosphonatoshikimate + phosphate  (intracellular)
   Genes: APL_0699 or MetaCyc_GHV7_708_MONOMER

17. Chorismate pyruvate-lyase (amino-accepting) (MNXR32743_i), EC 4.1.3.27
   H(+) + anthranilate + pyruvate + L-glutamate ⇌ chorismate(2-) + L-glutamine zwitterion  (intracellular)
   Genes: APL_1163 or APL_1164 or MetaCyc_GHV7_1179_MONOMER or MetaCyc_GHV7_1180_MONOMER

18. Chorismate pyruvatemutase (MNXR1159_i), EC 5.4.99.5
   chorismate(2-) ⇌ prephenate  (intracellular)
   Genes: APL_0184 or APL_1033 or MetaCyc_GHV7_1047_MONOMER or MetaCyc_GHV7_189_MONOMER

19. L-Phenylalanine:oxygen oxidoreductase (deaminating) (MNXR10200_i), EC 1.4.3.2
   H2O + dioxygen + L-phenylalanine ⇌ NH4(+) + keto-phenylpyruvate + hydrogen peroxide  (intracellular)
   Genes: APL_0662 or APL_0700 or APL_2021

20. L-Tyrosine:oxygen oxidoreductase (deaminating) (MNXR14134_i), EC 1.4.3.2
   H(+) + H2O + dioxygen + L-tyrosine zwitterion ⇌ H(+) + NH4(+) + 3-(4-hydroxyphenyl)pyruvate + hydrogen peroxide  (intracellular)
   Genes: APL_0662 or APL_0700 or APL_2021

21. L-tyrosine:pyruvate aminotransferase (MNXR18726_i), EC 2.6.1.58
   pyruvate + L-tyrosine zwitterion ⇌ 3-(4-hydroxyphenyl)pyruvate + L-alanine zwitterion  (intracellular)
   Genes: APL_0662 or APL_0700 or APL_2021

22. L-phenylalanine:pyruvate aminotransferase (MNXR8072_i), EC 2.6.1.58
   pyruvate + L-phenylalanine ⇌ keto-phenylpyruvate + L-alanine zwitterion  (intracellular)
   Genes: APL_0662 or APL_0700 or APL_2021

23. L-Phenylalanine:2-oxoglutarate aminotransferase (MNXR32168_i), EC 2.6.1.1, 2.6.1.24, 2.6.1.42, 2.6.1.5, 2.6.1.57, 2.6.1.58, 2.6.1.60, 2.6.1.7, 2.6.1.9
   2-oxoglutarate + L-phenylalanine ⇌ keto-phenylpyruvate + L-glutamate  (intracellular)
   Genes: APL_0700 or APL_2021 or APL_0662 or MetaCyc_GHV7_671_MONOMER

24. L-serine hydro-lyase (adding indole; L-tryptophan-forming) (MNXR5140_i), EC 4.2.1.122, 4.2.1.20
   H2O + L-tryptophan zwitterion ⇌ indole + L-serine  (intracellular)
   Genes: APL_0469 or APL_0470 or MetaCyc_GHV7_479_MONOMER or MetaCyc_GHV7_480_MONOMER

25. Phosphoenolpyruvate:D-erythrose-4-phosphate C-(1-carboxyvinyl)transferase (phosphate hydrolysing, 2-carboxy-2-oxoethyl-forming) (MNXR1486_i), EC 2.5.1.54, 4.1.2.15
   H2O + D-erythrose 4-phosphate(2-) + phosphoenolpyruvate ⇌ 7-phospho-2-dehydro-3-deoxy-D-arabino-heptonate + phosphate  (intracellular)
   Genes: APL_0185 or APL_0620 or MetaCyc_GHV7_190_MONOMER or MetaCyc_GHV7_629_MONOMER

26. 2-Dehydro-3-deoxy-D-arabino-heptonate 7-phosphate phosphate-lyase (cyclyzing) (MNXR1594_i), EC 4.2.3.4, 4.6.1.3
   (-)-3-dehydroquinate + phosphate ⇌ 7-phospho-2-dehydro-3-deoxy-D-arabino-heptonate  (intracellular)
   Genes: APL_0193 or MetaCyc_GHV7_198_MONOMER

27. N-(5-Phospho-D-ribosyl)anthranilate:pyrophosphate phosphoribosyl-transferase (MNXR55047_i), EC 2.4.2.18
   anthranilate + 5-phosphoribosyl diphosphate ⇌ diphosphate(3-) + N-(5-phosphonato-beta-D-ribosyl)anthranilate  (intracellular)
   Genes: APL_1165 or MetaCyc_GHV7_1181_MONOMER

28. N-(5-Phospho-beta-D-ribosyl)anthranilate ketol-isomerase (MNXR4422_i), EC 5.3.1.24
   N-(5-phosphonato-beta-D-ribosyl)anthranilate ⇌ 1-(2-carboxylatophenylamino)-1-deoxy-D-ribulose 5-phosphate(3-)  (intracellular)
   Genes: APL_0859 or MetaCyc_GHV7_872_MONOMER

29. 3-Dehydroquinate hydro-lyase (MNXR55233_i), EC 4.2.1.10
   H2O + 3-Dehydroshikimate ⇌ (-)-3-dehydroquinate  (intracellular)
   Genes: APL_1862 or MetaCyc_GHV7_1929_MONOMER

Genes: APL_0469, APL_0470, MetaCyc_GHV7_479_MONOMER, MetaCyc_GHV7_480_MONOMER, APL_0662, APL_0700, APL_2021, MetaCyc_GHV7_671_MONOMER, APL_0185, APL_0620, MetaCyc_GHV7_190_MONOMER, MetaCyc_GHV7_629_MONOMER, APL_0748, MetaCyc_GHV7_757_MONOMER, APL_0859, MetaCyc_GHV7_872_MONOMER, APL_1165, MetaCyc_GHV7_1181_MONOMER, APL_1163, APL_1164, MetaCyc_GHV7_1179_MONOMER, MetaCyc_GHV7_1180_MONOMER, APL_0184, APL_1033, MetaCyc_GHV7_1047_MONOMER, MetaCyc_GHV7_189_MONOMER, APL_0699, MetaCyc_GHV7_708_MONOMER, APL_0194, MetaCyc_GHV7_199_MONOMER, APL_1139, MetaCyc_GHV7_1156_MONOMER, APL_1862, MetaCyc_GHV7_1929_MONOMER, APL_0193, MetaCyc_GHV7_198_MONOMER